# Galactose metabolism - Streptococcus thermophilus ND03
KEGG pathway stn00052
Organism: Streptococcus thermophilus ND03 (Prokaryotes > Bacteria > Bacilli > Streptococcus)
Derived from the reference map by orthology, which does not show that the pathway is active here.
Class: Metabolism > Carbohydrate metabolism

## Galactose degradation, Leloir pathway, galactose => alpha-D-glucose-1P (module M00632, complete in this genome)
1) D-Galactose <=> alpha-D-Galactose (R10619, EC 5.1.3.3). Catalysed by aldose 1-epimerase: STND_1334.
2) alpha-D-Galactose => alpha-D-Galactose 1-phosphate. ATP + alpha-D-Galactose <=> ADP + alpha-D-Galactose 1-phosphate (R01092, EC 2.7.1.6). Catalysed by galactokinase: STND_1337.
3) alpha-D-Galactose 1-phosphate + UDP-glucose <=> UDP-alpha-D-galactose + D-Glucose 1-phosphate. UDP-glucose + alpha-D-Galactose 1-phosphate <=> D-Glucose 1-phosphate + UDP-alpha-D-galactose (R00955, EC 2.7.7.12). Catalysed by UDPglucose--hexose-1-phosphate uridylyltransferase: STND_1336.
4) UDP-alpha-D-galactose <=> UDP-glucose. UDP-glucose <=> UDP-alpha-D-galactose (R00291, EC 5.1.3.2). Catalysed by UDP-glucose 4-epimerase: STND_1298, STND_1335, STND_1087.

## Further reactions
  D-Tagatose 6-phosphate <=> D-Tagatose 1,6-bisphosphate. D-Tagatose 6-phosphate + ATP <=> D-Tagatose 1,6-bisphosphate + ADP (R03236, EC 2.7.1.11). Catalysed by 6-phosphofructokinase 1: STND_1133.
  D-Tagatose 6-phosphate <=> D-Tagatose 1,6-bisphosphate. CTP + D-Tagatose 6-phosphate <=> CDP + D-Tagatose 1,6-bisphosphate (R03237, EC 2.7.1.11). Catalysed by 6-phosphofructokinase 1: STND_1133.
  D-Tagatose 6-phosphate <=> D-Tagatose 1,6-bisphosphate. UTP + D-Tagatose 6-phosphate <=> UDP + D-Tagatose 1,6-bisphosphate (R03238, EC 2.7.1.11). Catalysed by 6-phosphofructokinase 1: STND_1133.
  D-Tagatose 6-phosphate <=> D-Tagatose 1,6-bisphosphate. ITP + D-Tagatose 6-phosphate <=> IDP + D-Tagatose 1,6-bisphosphate (R03239, EC 2.7.1.11). Catalysed by 6-phosphofructokinase 1: STND_1133.
  Lactose => alpha-D-Glucose + D-Galactose. Lactose + H2O <=> alpha-D-Glucose + D-Galactose (R01678, EC 3.2.1.23). Catalysed by beta-galactosidase: STND_1332.
  alpha-D-Glucose <=> alpha-D-Glucose 6-phosphate. ATP + alpha-D-Glucose <=> ADP + alpha-D-Glucose 6-phosphate (R01786, EC 2.7.1.2). Catalysed by glucokinase: STND_0717.
  Galactan => D-Galactose. Galactan + H2O <=> D-Galactose + Galactan (R01105, EC 3.2.1.23). Catalysed by beta-galactosidase: STND_1332.
  Sucrose => D-Glucose + D-Fructose. Sucrose + H2O <=> D-Fructose + D-Glucose (R00801, EC 3.2.1.26). Catalysed by beta-fructofuranosidase: STND_1671.
  Raffinose => Melibiose. Raffinose + H2O <=> Melibiose + D-Fructose (R02410, EC 3.2.1.26). Catalysed by beta-fructofuranosidase: STND_1671.
  Stachyose => D-Gal alpha 1->6D-Gal alpha 1->6D-Glucose. Stachyose + H2O <=> D-Gal alpha 1->6D-Gal alpha 1->6D-Glucose + D-Fructose (R03635, EC 3.2.1.26). Catalysed by beta-fructofuranosidase: STND_1671.
  D-Glucose 1-phosphate <=> UDP-glucose. UTP + D-Glucose 1-phosphate <=> Diphosphate + UDP-glucose (R00289, EC 2.7.7.9). Catalysed by UTP--glucose-1-phosphate uridylyltransferase: STND_1770.
  D-Glucose 1-phosphate <=> alpha-D-Glucose 6-phosphate (R00959, EC 5.4.2.2). Catalysed by phosphoglucomutase: STND_0778.

## Modules complete in this genome
  Galactose degradation, Leloir pathway, galactose => alpha-D-glucose-1P (M00632)
  UDP-Gal biosynthesis, Gal => UDP-Gal (M00554)
